miBC2022_Adlercreutzia_murintestinalis_DSM112345-draft (thh32/MiMiC2): linoleate biosynthesis II (animals)
Organism: an organism or community that the file does not name
33 reactions and 1 gene.

1. Butanoate:CoA ligase (AMP-forming) (rxn00873_c0), EC 6.2.1.3
   ATP + CoA + Butyrate -> H+ + AMP + PPi + Butyryl-CoA  (cytosol)
   Genes: NODE_11_length_80567_cov_14.797304_58611_60128
   KEGG R01176; MetaNetX MNXR106852

2. Palmitate:CoA ligase (AMP-forming) (rxn00947_c0), EC 6.2.1.3
   ATP + CoA + Palmitate -> H+ + AMP + PPi + Palmitoyl-CoA  (cytosol)
   Genes: NODE_11_length_80567_cov_14.797304_58611_60128
   KEGG R01280; MetaNetX MNXR99153

3. FACOAL140(ISO) (rxn05247_c0), EC 6.2.1.3
   ATP + CoA + fa1 -> AMP + PPi + fa1coa  (cytosol)
   Genes: NODE_11_length_80567_cov_14.797304_58611_60128

4. FACOAL150(anteiso) (rxn05248_c0), EC 6.2.1.3
   ATP + CoA + fa4 -> AMP + PPi + fa4coa  (cytosol)
   Genes: NODE_11_length_80567_cov_14.797304_58611_60128

5. FACOAL150(ISO) (rxn05249_c0), EC 6.2.1.3
   ATP + CoA + fa3 -> AMP + PPi + fa3coa  (cytosol)
   Genes: NODE_11_length_80567_cov_14.797304_58611_60128

6. FACOAL160(ISO) (rxn05250_c0), EC 6.2.1.3
   ATP + CoA + fa6 -> AMP + PPi + fa6coa  (cytosol)
   Genes: NODE_11_length_80567_cov_14.797304_58611_60128

7. FACOAL170(anteiso) (rxn05251_c0), EC 6.2.1.3
   ATP + CoA + fa12 -> AMP + PPi + fa12coa  (cytosol)
   Genes: NODE_11_length_80567_cov_14.797304_58611_60128

8. FACOAL170(ISO) (rxn05252_c0), EC 6.2.1.3
   ATP + CoA + fa11 -> AMP + PPi + fa11coa  (cytosol)
   Genes: NODE_11_length_80567_cov_14.797304_58611_60128

9. acyl-coenzyme A ligase (rxn05736_c0), EC 6.2.1.3
   ATP + CoA + Myristic acid -> H+ + AMP + PPi + Myristoyl-CoA  (cytosol)
   Genes: NODE_11_length_80567_cov_14.797304_58611_60128

10. fatty-acid-CoA ligase (decanoate transport via vectoral Co-A coupling) (rxn08448_c0), EC 6.2.1.3
   ATP [cytosol] + CoA [cytosol] + H+ [extracellular space] + Decanoate [extracellular space] -> 2 H+ [cytosol] + AMP [cytosol] + PPi [cytosol] + Decanoyl-CoA [cytosol]
   Genes: NODE_11_length_80567_cov_14.797304_58611_60128

11. fatty-acid-CoA ligase (dodecanoate transport via vectoral Co-A coupling) (rxn08449_c0), EC 6.2.1.3
   ATP [cytosol] + CoA [cytosol] + H+ [extracellular space] + ddca [extracellular space] -> 2 H+ [cytosol] + AMP [cytosol] + PPi [cytosol] + Lauroyl-CoA [cytosol]
   Genes: NODE_11_length_80567_cov_14.797304_58611_60128

12. fatty-acid-CoA ligase (tetradecanoate transport via vectoral Co-A coupling) (rxn08450_c0), EC 6.2.1.3
   ATP [cytosol] + CoA [cytosol] + H+ [extracellular space] + Myristic acid [extracellular space] -> 2 H+ [cytosol] + AMP [cytosol] + PPi [cytosol] + Myristoyl-CoA [cytosol]
   Genes: NODE_11_length_80567_cov_14.797304_58611_60128

13. fatty-acid-CoA ligase (tetradecenoate transport via vectoral Co-A coupling) (rxn08451_c0), EC 6.2.1.3
   ATP [cytosol] + CoA [cytosol] + H+ [extracellular space] + tetradecenoate [extracellular space] -> H+ [cytosol] + AMP [cytosol] + PPi [cytosol] + Tetradecenoyl-CoA [cytosol]
   Genes: NODE_11_length_80567_cov_14.797304_58611_60128

14. fatty-acid-CoA ligase (hexadecanoate transport via vectoral Co-A coupling) (rxn08452_c0), EC 6.2.1.3
   ATP [cytosol] + CoA [cytosol] + H+ [extracellular space] + Palmitate [extracellular space] -> 2 H+ [cytosol] + AMP [cytosol] + PPi [cytosol] + Palmitoyl-CoA [cytosol]
   Genes: NODE_11_length_80567_cov_14.797304_58611_60128

15. fatty-acid-CoA ligase (hexadecenoate transport via vectoral Co-A coupling) (rxn08453_c0), EC 6.2.1.3
   ATP [cytosol] + CoA [cytosol] + H+ [extracellular space] + hexadecenoate [extracellular space] -> H+ [cytosol] + AMP [cytosol] + PPi [cytosol] + Hexadecenoyl-CoA [cytosol]
   Genes: NODE_11_length_80567_cov_14.797304_58611_60128

16. fatty-acid-CoA ligase (octadecanoate transport via vectoral Co-A coupling) (rxn08454_c0), EC 6.2.1.3
   ATP [cytosol] + CoA [cytosol] + H+ [extracellular space] + ocdca [extracellular space] -> 2 H+ [cytosol] + AMP [cytosol] + PPi [cytosol] + strcoa [cytosol]
   Genes: NODE_11_length_80567_cov_14.797304_58611_60128

17. fatty-acid-CoA ligase (octadecenoate transport via vectoral Co-A coupling) (rxn08455_c0), EC 6.2.1.3
   ATP [cytosol] + CoA [cytosol] + H+ [extracellular space] + octadecenoate [extracellular space] -> H+ [cytosol] + AMP [cytosol] + PPi [cytosol] + Octadecenoyl-CoA [cytosol]
   Genes: NODE_11_length_80567_cov_14.797304_58611_60128

18. fatty-acid-CoA ligase (hexanoate transport via vectoral Co-A coupling) (rxn08456_c0), EC 6.2.1.3
   ATP [cytosol] + CoA [cytosol] + H+ [extracellular space] + Hexanoate [extracellular space] -> 2 H+ [cytosol] + AMP [cytosol] + PPi [cytosol] + Hexanoyl-CoA [cytosol]
   Genes: NODE_11_length_80567_cov_14.797304_58611_60128

19. fatty-acid-CoA ligase (octanoate transport via vectoral Co-A coupling) (rxn08457_c0), EC 6.2.1.3
   ATP [cytosol] + CoA [cytosol] + H+ [extracellular space] + octanoate [extracellular space] -> 2 H+ [cytosol] + AMP [cytosol] + PPi [cytosol] + Octanoyl-CoA [cytosol]
   Genes: NODE_11_length_80567_cov_14.797304_58611_60128

20. octanoyl-CoA ligase (rxn09444_c0), EC 6.2.1.3
   ATP + CoA + octanoate -> H+ + AMP + PPi + Octanoyl-CoA  (cytosol)
   Genes: NODE_11_length_80567_cov_14.797304_58611_60128
   MetaNetX MNXR99205

21. fatty-acid--CoA ligase (octadecynoate) (rxn09447_c0), EC 6.2.1.3
   ATP + CoA + octadecynoate -> AMP + PPi + Octadecynoyl-CoA  (cytosol)
   Genes: NODE_11_length_80567_cov_14.797304_58611_60128

22. acyl-coenzyme A ligase (rxn09449_c0), EC 6.2.1.3
   ATP + CoA + ocdca -> H+ + AMP + PPi + strcoa  (cytosol)
   Genes: NODE_11_length_80567_cov_14.797304_58611_60128
   MetaNetX MNXR99164

23. acyl-coenzyme A ligase (rxn09452_c0), EC 6.2.1.3
   ATP + CoA + ddca -> H+ + AMP + PPi + Lauroyl-CoA  (cytosol)
   Genes: NODE_11_length_80567_cov_14.797304_58611_60128
   MetaNetX MNXR120051

24. fatty-acid--CoA ligase (decanoate), peroxisomal (rxn09453_c0), EC 6.2.1.3
   ATP + CoA + Decanoate -> H+ + AMP + PPi + Decanoyl-CoA  (cytosol)
   Genes: NODE_11_length_80567_cov_14.797304_58611_60128
   MetaNetX MNXR118203

25. fatty-acid--CoA ligase (Iso-C16:1) (rxn10019_c0), EC 6.2.1.3
   ATP + CoA + Fatty acid (Iso-C16:1) <-> H+ + AMP + PPi + Iso-C16:1 CoA  (cytosol)
   Genes: NODE_11_length_80567_cov_14.797304_58611_60128

26. fatty-acid--CoA ligase (anteiso-C17:1) (rxn10020_c0), EC 6.2.1.3
   ATP + CoA + Fatty acid (Anteiso-C17:1) <-> H+ + AMP + PPi + Anteiso-C17:1 CoA  (cytosol)
   Genes: NODE_11_length_80567_cov_14.797304_58611_60128

27. fatty-acid--CoA ligase (Iso-C17:1) (rxn10021_c0), EC 6.2.1.3
   ATP + CoA + Fatty acid (Iso-C17:1) <-> H+ + AMP + PPi + Iso-C17:1 CoA  (cytosol)
   Genes: NODE_11_length_80567_cov_14.797304_58611_60128

28. fatty-acid--CoA ligase (Iso-C14:0) (rxn10404_c0), EC 6.2.1.3
   ATP + CoA + fa1 -> AMP + PPi + Iso-C14:0 CoA  (cytosol)
   Genes: NODE_11_length_80567_cov_14.797304_58611_60128

29. fatty-acid--CoA ligase (anteiso-C15:0) (rxn10405_c0), EC 6.2.1.3
   ATP + CoA + fa4 -> AMP + PPi + Anteiso-C15:0 CoA  (cytosol)
   Genes: NODE_11_length_80567_cov_14.797304_58611_60128

30. fatty-acid--CoA ligase (Iso-C15:0) (rxn10406_c0), EC 6.2.1.3
   ATP + CoA + fa3 -> AMP + PPi + Iso-C15:0 CoA  (cytosol)
   Genes: NODE_11_length_80567_cov_14.797304_58611_60128

31. fatty-acid--CoA ligase (Iso-C16:0) (rxn10407_c0), EC 6.2.1.3
   ATP + CoA + fa6 -> AMP + PPi + Iso-C16:0 CoA  (cytosol)
   Genes: NODE_11_length_80567_cov_14.797304_58611_60128

32. fatty-acid--CoA ligase (Iso-C17:0) (rxn10409_c0), EC 6.2.1.3
   ATP + CoA + fa11 -> AMP + PPi + Iso-C17:0 CoA  (cytosol)
   Genes: NODE_11_length_80567_cov_14.797304_58611_60128

33. acyl coa transferase (c18:1(c9)) (rxn12282_c0), EC 6.2.1.3
   ATP + CoA + Oleate -> H+ + AMP + PPi + cis-octadec-9-enoyl-coa  (cytosol)
   Genes: NODE_11_length_80567_cov_14.797304_58611_60128
   MetaNetX MNXR122919